One subsystem of target_model_Cluster23_nrps_ladderane (kaist-sbml/gem), a genome-scale metabolic model of an organism or community that the file does not name: 8 reactions and 13 genes.

reaction | equation | compartment | EC | gene rule | PMID
glycerate kinase | ATP + (R)-Glycerate -> H+ + ADP + D-Glycerate 2-phosphate | cytoplasm | 2.7.1.165, 2.7.1.31 | SVEN_RS31185 | -
phosphoglycerate dehydrogenase | Nicotinamide adenine dinucleotide + 3-Phospho-D-glycerate -> H+ + Nicotinamide adenine dinucleotide - reduced + 3-Phosphohydroxypyruvate | cytoplasm | 1.1.1.95 | SVEN_RS25750 or SVEN_RS17355 | -
phosphoserine transaminase | 3-Phosphohydroxypyruvate + L-Glutamate -> O-Phospho-L-serine + 2-Oxoglutarate | cytoplasm | 2.6.1.52 | SVEN_RS20645 | -
phosphoserine phosphatase (L-serine) | H2O + O-Phospho-L-serine -> Phosphate + L-Serine | cytoplasm | 3.1.3.3 | SVEN_RS07070 | -
glycine hydroxymethyltransferase | 5,6,7,8-Tetrahydrofolate + L-Serine -> 5,10-Methylenetetrahydrofolate + H2O + Glycine | cytoplasm | - | SVEN_RS24890 or SVEN_RS22395 or SVEN_RS25515 or SVEN_RS24890 or SVEN_RS22395 or SVEN_RS25515 | -
glycine C-acetyltransferase | Glycine + Acetyl-CoA <-> L-2-Amino-3-oxobutanoate + Coenzyme A | cytoplasm | 2.3.1.29, 2.3.1.37 | SVEN_RS04080 or SVEN_RS01470 | -
L-serine deaminase | L-Serine -> Pyruvate + Ammonium | cytoplasm | 4.3.1.15, 4.3.1.17, 4.3.1.19 | SVEN_RS22930 or SVEN_RS25510 | -
L-threonine dehydrogenase | L-Threonine + Nicotinamide adenine dinucleotide -> H+ + Nicotinamide adenine dinucleotide - reduced + L-2-Amino-3-oxobutanoate | cytoplasm | 1.1.1.103 | SVEN_RS01475 | -

Genes: SVEN_RS24890, SVEN_RS22395, SVEN_RS25515, SVEN_RS04080, SVEN_RS01470, SVEN_RS31185, SVEN_RS25750, SVEN_RS17355, SVEN_RS20645, SVEN_RS07070, SVEN_RS22930, SVEN_RS25510, SVEN_RS01475

Subsystem: Glycine and Serine Metabolism